Pathway: Pantothenate and CoA biosynthesis - Idiomarina sp. PL1-037
KEGG pathway idp00770
Organism: Idiomarina sp. PL1-037 (Prokaryotes > Bacteria > other Gammaproteobacteria > Idiomarina)
The steps and any description are KEGG's general ones. This genome's genes are matched to them by orthology.
Class: Metabolism > Metabolism of cofactors and vitamins

[Coenzyme A biosynthesis, pantothenate => CoA (module M00120, complete in this genome)]
Step 1: Pantothenate => D-4'-Phosphopantothenate. ATP + Pantothenate <=> ADP + D-4'-Phosphopantothenate (R03018, EC 2.7.1.33). Catalysed by type III pantothenate kinase: U0358_10260.
Step 2: D-4'-Phosphopantothenate => (R)-4'-Phosphopantothenoyl-L-cysteine. CTP + D-4'-Phosphopantothenate + L-Cysteine <=> CMP + Diphosphate + (R)-4'-Phosphopantothenoyl-L-cysteine (R04231, EC 6.3.2.5). Catalysed by phosphopantothenoylcysteine decarboxylase / phosphopantothenate---cysteine ligase: coaBC (U0358_01345).
Step 3: (R)-4'-Phosphopantothenoyl-L-cysteine => Pantetheine 4'-phosphate. (R)-4'-Phosphopantothenoyl-L-cysteine <=> Pantetheine 4'-phosphate + CO2 (R03269, EC 4.1.1.36). Catalysed by phosphopantothenoylcysteine decarboxylase / phosphopantothenate---cysteine ligase: coaBC.
Step 4: Pantetheine 4'-phosphate <=> Dephospho-CoA. ATP + Pantetheine 4'-phosphate <=> Diphosphate + Dephospho-CoA (R03035, EC 2.7.7.3). Catalysed by pantetheine-phosphate adenylyltransferase: coaD (U0358_01505).
Step 5: Dephospho-CoA => CoA. ATP + Dephospho-CoA <=> ADP + CoA (R00130, EC 2.7.1.24). Catalysed by dephospho-CoA kinase: coaE (U0358_02360).

[Pantothenate biosynthesis, valine/L-aspartate => pantothenate (module M00119, partly present)]
Step 1: L-Valine <=> 3-Methyl-2-oxobutanoic acid. L-Valine + 2-Oxoglutarate <=> 3-Methyl-2-oxobutanoic acid + L-Glutamate (R01214, EC 2.6.1.42). Catalysed by branched-chain amino acid aminotransferase: U0358_08180.
Step 2: 3-Methyl-2-oxobutanoic acid => 2-Dehydropantoate. 5,10-Methylenetetrahydrofolate + 3-Methyl-2-oxobutanoic acid + H2O <=> Tetrahydrofolate + 2-Dehydropantoate (R01226, EC 2.1.2.11). Catalysed by 3-methyl-2-oxobutanoate hydroxymethyltransferase: panB (U0358_11585).
Step 3: 2-Dehydropantoate <=> (R)-Pantoate. (R)-Pantoate + NADP+ <=> 2-Dehydropantoate + NADPH + H+ (R02472, EC 1.1.1.169). Catalysed by 2-dehydropantoate 2-reductase: U0358_09560.
Step 4: New starting compound: L-Aspartate => beta-Alanine. L-Aspartate <=> beta-Alanine + CO2 (R00489, EC 4.1.1.11). Catalysed by aspartate 1-decarboxylase: panP (U0358_11595).
Step 5: (R)-Pantoate + beta-Alanine => Pantothenate. ATP + (R)-Pantoate + beta-Alanine <=> AMP + Diphosphate + Pantothenate (R02473, EC 6.3.2.1). Catalysed by pantoate--beta-alanine ligase: panC (U0358_11590).

[Further reactions]
3-Aminopropanal => beta-Alanine. 3-Aminopropanal + NAD+ + H2O <=> beta-Alanine + NADH + H+ (R00904, EC 1.2.1.3). Catalysed by aldehyde dehydrogenase (NAD+): U0358_10215.
Pantetheine 4'-phosphate <=> Dephospho-CoA. Dephospho-CoA + H2O <=> Pantetheine 4'-phosphate + AMP (R03036, EC 3.6.1.9). Catalysed by nucleoside triphosphate diphosphatase: mazG (U0358_05915).
CoA + Apo-[acyl-carrier protein] => Acyl-carrier protein + Adenosine 3',5'-bisphosphate. CoA + Apo-[acyl-carrier protein] <=> Adenosine 3',5'-bisphosphate + Acyl-carrier protein (R01625, EC 2.7.8.7). Catalysed by holo-[acyl-carrier protein] synthase: acpS (U0358_05900).
Pyruvate => (S)-2-Acetolactate. (S)-2-Acetolactate + CO2 <=> 2 Pyruvate (R00226, EC 2.2.1.6). Catalysed by acetolactate synthase I/II/III large subunit: U0358_00135.
3-Ureidopropionate => beta-Alanine. 3-Ureidopropionate + H2O <=> beta-Alanine + CO2 + Ammonia (R00905, EC 3.5.1.6). Catalysed by beta-ureidopropionase / N-carbamoyl-L-amino-acid hydrolase: U0358_00075.
Pantetheine => Pantetheine 4'-phosphate. ATP + Pantetheine <=> ADP + Pantetheine 4'-phosphate (R02971, EC 2.7.1.33). Catalysed by type III pantothenate kinase: U0358_10260.
N-((R)-Pantothenoyl)-L-cysteine => (R)-4'-Phosphopantothenoyl-L-cysteine. ATP + N-((R)-Pantothenoyl)-L-cysteine <=> ADP + (R)-4'-Phosphopantothenoyl-L-cysteine (R04391, EC 2.7.1.33). Catalysed by type III pantothenate kinase: U0358_10260.

[Modules complete in this genome]
Coenzyme A biosynthesis, pantothenate => CoA (M00120)
